# Pentose phosphate pathway - Microbulbifer sp. GL-2
KEGG pathway micz00030
Organism: Microbulbifer sp. GL-2 (Prokaryotes > Bacteria > other Gammaproteobacteria > Microbulbifer)
Genes are placed on KEGG's reference pathway by orthology. The organism may not use every step.
Class: Metabolism > Carbohydrate metabolism

The pentose phosphate pathway is a process of glucose turnover that produces NADPH as reducing equivalents and pentoses as essential parts of nucleotides. There are two different phases in the pathway. One is irreversible oxidative phase in which glucose-6P is converted to ribulose-5P by oxidative decarboxylation, and NADPH is generated. The other is reversible non-oxidative phase in which phosphorylated sugars are interconverted to generate xylulose-5P, ribulose-5P, and ribose-5P. Phosphoribosyl pyrophosphate (PRPP) formed from ribose-5P is an activated compound used in the biosynthesis of histidine and purine/pyrimidine nucleotides. This pathway map also shows the Entner-Doudoroff pathway where 6-P-gluconate is dehydrated and then cleaved into pyruvate and glyceraldehyde-3P.

Pentose phosphate pathway (Pentose phosphate cycle) (module M00004, complete in this genome):
Step 1: beta-D-Glucose 6-phosphate => D-Glucono-1,5-lactone 6-phosphate. beta-D-Glucose 6-phosphate + NADP+ <=> D-Glucono-1,5-lactone 6-phosphate + NADPH + H+ (R02736, EC 1.1.1.363, 1.1.1.49). Catalysed by glucose-6-phosphate 1-dehydrogenase: zwf (GL2_22970). Alternatively: beta-D-Glucose 6-phosphate + NAD+ <=> D-Glucono-1,5-lactone 6-phosphate + NADH + H+ (R10907, EC 1.1.1.363). Catalysed by glucose-6-phosphate 1-dehydrogenase: zwf.
Step 2: D-Glucono-1,5-lactone 6-phosphate => 6-Phospho-D-gluconate. D-Glucono-1,5-lactone 6-phosphate + H2O <=> 6-Phospho-D-gluconate (R02035, EC 3.1.1.31). Catalysed by 6-phosphogluconolactonase: pgl (GL2_22980).
Step 3: 6-Phospho-D-gluconate => D-Ribulose 5-phosphate. 6-Phospho-D-gluconate + NADP+ <=> D-Ribulose 5-phosphate + CO2 + NADPH + H+ (R01528, EC 1.1.1.44). Catalysed by 6-phosphogluconate dehydrogenase: gnd (GL2_43290). Alternatively: 6-Phospho-D-gluconate + NAD+ <=> D-Ribulose 5-phosphate + CO2 + NADH + H+ (R10221, EC 1.1.1.343). Catalysed by 6-phosphogluconate dehydrogenase: gnd.
Step 4: D-Ribulose 5-phosphate <=> D-Xylulose 5-phosphate (R01529, EC 5.1.3.1). Catalysed by ribulose-phosphate 3-epimerase: rpe (GL2_09300).
Step 5: From the product of step 3: D-Ribulose 5-phosphate <=> D-Ribose 5-phosphate. D-Ribose 5-phosphate <=> D-Ribulose 5-phosphate (R01056, EC 5.3.1.6). Catalysed by ribose 5-phosphate isomerase A: rpiA (GL2_17310).
Step 6: D-Ribose 5-phosphate + D-Xylulose 5-phosphate <=> Sedoheptulose 7-phosphate + D-Glyceraldehyde 3-phosphate. Sedoheptulose 7-phosphate + D-Glyceraldehyde 3-phosphate <=> D-Ribose 5-phosphate + D-Xylulose 5-phosphate (R01641, EC 2.2.1.1). Catalysed by transketolase: tktA (GL2_15190).
Step 7: Sedoheptulose 7-phosphate + D-Glyceraldehyde 3-phosphate <=> D-Erythrose 4-phosphate + D-Fructose 6-phosphate (R08575, EC 2.2.1.2). Catalysed by transaldolase: tal (GL2_05640).
Step 8: D-Erythrose 4-phosphate + D-Xylulose 5-phosphate <=> D-Fructose 6-phosphate + D-Glyceraldehyde 3-phosphate. D-Fructose 6-phosphate + D-Glyceraldehyde 3-phosphate <=> D-Erythrose 4-phosphate + D-Xylulose 5-phosphate (R01067, EC 2.2.1.1). Catalysed by transketolase: tktA.
Step 9: D-Fructose 6-phosphate <=> alpha-D-Glucose 6-phosphate. alpha-D-Glucose 6-phosphate <=> D-Fructose 6-phosphate (R13199, EC 5.3.1.9). Catalysed by glucose-6-phosphate isomerase: pgi (GL2_04010).
Step 10: alpha-D-Glucose 6-phosphate <=> beta-D-Glucose 6-phosphate (R02739, EC 5.3.1.9). Catalysed by glucose-6-phosphate isomerase: pgi.

Entner-Doudoroff pathway, glucose-6P => glyceraldehyde-3P + pyruvate (module M00008, complete in this genome):
Step 1: beta-D-Glucose 6-phosphate => D-Glucono-1,5-lactone 6-phosphate. Reaction R02736 (zwf), as in step 1 of module M00004.
Step 2: D-Glucono-1,5-lactone 6-phosphate => 6-Phospho-D-gluconate. Reaction R02035 (pgl), as in step 2 of module M00004.
Step 3: 6-Phospho-D-gluconate => 2-Dehydro-3-deoxy-6-phospho-D-gluconate. 6-Phospho-D-gluconate <=> 2-Dehydro-3-deoxy-6-phospho-D-gluconate + H2O (R02036, EC 4.2.1.12). Catalysed by phosphogluconate dehydratase: edd (GL2_22960).
Step 4: 2-Dehydro-3-deoxy-6-phospho-D-gluconate <=> D-Glyceraldehyde 3-phosphate + Pyruvate (R05605, EC 4.1.2.14). Catalysed by 2-dehydro-3-deoxyphosphogluconate aldolase / (4S)-4-hydroxy-2-oxoglutarate aldolase: kdgA (GL2_22990).

Formaldehyde assimilation, ribulose monophosphate pathway (module M00345, partly present):
Step 1: D-Ribulose 5-phosphate + Formaldehyde <=> D-arabino-Hex-3-ulose 6-phosphate. Reaction R05338. No gene is listed for this step.
Step 2: D-arabino-Hex-3-ulose 6-phosphate <=> D-Fructose 6-phosphate. Reaction R05339. No gene is listed for this step.
Step 3: D-Fructose 6-phosphate => D-Fructose 1,6-bisphosphate. ATP + D-Fructose 6-phosphate <=> ADP + D-Fructose 1,6-bisphosphate (R00756, EC 2.7.1.11). Catalysed by ATP-dependent phosphofructokinase / diphosphate-dependent phosphofructokinase: pfp (GL2_22080).
Step 4: D-Fructose 1,6-bisphosphate <=> D-Glyceraldehyde 3-phosphate. D-Fructose 1,6-bisphosphate <=> Glycerone phosphate + D-Glyceraldehyde 3-phosphate (R01068, EC 4.1.2.13). Catalysed by fructose-bisphosphate aldolase, class I: GL2_25690; fructose-bisphosphate aldolase, class II: fba (GL2_16750).

Further reactions:
  D-Ribose 5-phosphate <=> 5-Phospho-alpha-D-ribose 1-diphosphate. ATP + D-Ribose 5-phosphate <=> AMP + 5-Phospho-alpha-D-ribose 1-diphosphate (R01049, EC 2.7.6.1). Catalysed by ribose-phosphate pyrophosphokinase: prsA (GL2_13020), prs (GL2_23280).
  D-Fructose 6-phosphate <=> D-Fructose 1,6-bisphosphate. Diphosphate + D-Fructose 6-phosphate <=> Orthophosphate + D-Fructose 1,6-bisphosphate (R00764, EC 2.7.1.90). Catalysed by ATP-dependent phosphofructokinase / diphosphate-dependent phosphofructokinase: pfp.
  alpha-D-Glucose 6-phosphate <=> beta-D-Fructose 6-phosphate (R02740, EC 5.3.1.9). Catalysed by glucose-6-phosphate isomerase: pgi.
  alpha-D-Ribose 1-phosphate <=> D-Ribose 5-phosphate (R01057, EC 5.4.2.2). Catalysed by phosphomannomutase / phosphoglucomutase: GL2_14650.

Modules complete in this genome:
  Pentose phosphate pathway (Pentose phosphate cycle) (M00004)
  PRPP biosynthesis, ribose-5P => PRPP (M00005)
  Pentose phosphate pathway, oxidative phase, glucose-6P => ribulose-5P (M00006)
  Pentose phosphate pathway, non-oxidative phase, fructose-6P => ribose-5P (M00007)
  Entner-Doudoroff pathway, glucose-6P => glyceraldehyde-3P + pyruvate (M00008)
